One subsystem of SRR9220252.asm1 (Gibbons-Lab/2021_microbiome_course_data), a genome-scale metabolic model of an organism or community that the file does not name: 74 reactions and 1 gene.
The model file names no subsystems; reactions are grouped by the subsystem or pathway that their identifiers have in BiGG, VMH, KEGG or MetaCyc, so a group may be only a fragment of its pathway.

reaction | equation | compartment | EC | gene rule | PMID
4-aminobutyrate transport via diffusion (extracellular to periplasm) | 4-Aminobutanoate [extracellular space] <=> 4-Aminobutanoate [periplasm] | several | - | - | -
N-Acetyl-D-glucosamine transport via diffusion (extracellular to periplasm) | N-Acetyl-D-glucosamine [extracellular space] <=> N-Acetyl-D-glucosamine [periplasm] | several | - | - | -
Adenine transport via diffusion (extracellular to periplasm) | Adenine [extracellular space] <=> Adenine [periplasm] | several | - | - | -
AEP transport via diffusion extracellular to periplasm | 2-Aminoethylphosphonate [extracellular space] <=> 2-Aminoethylphosphonate [periplasm] | several | - | - | -
L-alanine transport via diffusion (extracellular to periplasm) | L-Alanine [extracellular space] <=> L-Alanine [periplasm] | several | - | - | -
GlcNAc-anhMurNAc transport via diffusion (extracellular to periplasm) | N-Acetyl-D-glucosamine(anhydrous)N-Acetylmuramic acid [extracellular space] <=> N-Acetyl-D-glucosamine(anhydrous)N-Acetylmuramic acid [periplasm] | several | - | - | -
Arbutin transport via diffusion (extracellular to periplasm) | Arbutin [extracellular space] => Arbutin [periplasm] | several | - | - | -
L-arginine transport via diffusion (extracellular to periplasm) | L-Arginine [extracellular space] <=> L-Arginine [periplasm] | several | - | - | -
Arsenite transport via diffusion (extracellular to periplasm) | Arsenite [extracellular space] <=> Arsenite [periplasm] | several | - | - | -
Beta-alanine transport via diffusion (extracellular to periplasm) | Beta-Alanine [extracellular space] <=> Beta-Alanine [periplasm] | several | - | - | -
Cadmium (Cd+2) transport via diffusion (extracellular to periplasm) | Cadmium [extracellular space] <=> Cadmium [periplasm] | several | - | - | -
Choline transport via diffusion (extracellular to periplasm) | Choline [extracellular space] <=> Choline [periplasm] | several | - | - | -
Chitobiose transport via diffusion (extracellular to periplasm) | N,N'-diacetylchitobiose [extracellular space] <=> N,N'-diacetylchitobiose [periplasm] | several | - | - | -
Citrate transport via diffusion (extracellular to periplasm) | Citrate [extracellular space] <=> Citrate [periplasm] | several | - | - | -
Cellobiose transport transport via diffusion extracellular to periplasm | Cellobiose [extracellular space] <=> Cellobiose [periplasm] | several | - | - | -
Chloride (Cl-1) transport via diffusion (extracellular to periplasm) | Chloride [extracellular space] <=> Chloride [periplasm] | several | - | - | -
Chloramphenicol transport via diffusion (extracellular to periplasm) | Chloramphenicol [extracellular space] <=> Chloramphenicol [periplasm] | several | - | - | -
CO2 transport via diffusion (extracellular to periplasm) | CO2 [extracellular space] <=> CO2 [periplasm] | several | - | none (spontaneous) | -
L-carnitine transport via diffusion (extracellular to periplasm) | L-Carnitine [extracellular space] <=> L-Carnitine [periplasm] | several | - | - | -
Decanoate transport via diffusion (extracellular to periplasm) | Decanoate (n-C10:0) [extracellular space] <=> Decanoate (n-C10:0) [periplasm] | several | - | - | -
D-serine transport via diffusion (extracellular to periplasm) | D-Serine [extracellular space] <=> D-Serine [periplasm] | several | - | - | -
Ethanolamine transport via diffusion (extracellular) | Ethanolamine [extracellular space] <=> Ethanolamine [periplasm] | several | - | - | -
Iron (II) transport via diffusion (extracellular to periplasm) | Fe2+ [extracellular space] <=> Fe2+ [periplasm] | several | - | - | -
Iron (III) transport via diffusion (extracellular to periplasm) | Iron (Fe3+) [extracellular space] <=> Iron (Fe3+) [periplasm] | several | - | - | -
Glycero-3-phosphocholine transport via diffusion (extracellular to periplasm) | Sn-Glycero-3-phosphocholine [extracellular space] <=> Sn-Glycero-3-phosphocholine [periplasm] | several | - | - | -
Glycero-3-phosphoethanolamine transport via diffusion (extracellular to periplasm) | Sn-Glycero-3-phosphoethanolamine [extracellular space] <=> Sn-Glycero-3-phosphoethanolamine [periplasm] | several | - | - | -
Glycero-3-phospho-1-inositol transport via diffusion (extracellular to periplasm) | Sn-Glycero-3-phospho-1-inositol [extracellular space] <=> Sn-Glycero-3-phospho-1-inositol [periplasm] | several | - | - | -
Glycerophosphserine transport via diffusion (extracellular to periplasm) | Glycerophosphoserine [extracellular space] <=> Glycerophosphoserine [periplasm] | several | - | - | -
D-galactose transport via diffusion (extracellular to periplasm) | D-Galactose [extracellular space] <=> D-Galactose [periplasm] | several | - | - | -
L-glutamine transport via diffusion (extracellular to periplasm) | L-Glutamine [extracellular space] <=> L-Glutamine [periplasm] | several | - | - | -
Glycine betaine transport via diffusion (extracellular to periplasm) | Glycine betaine [extracellular space] <=> Glycine betaine [periplasm] | several | - | - | -
H2O transport via diffusion (extracellular to periplasm) | H2O [extracellular space] <=> H2O [periplasm] | several | - | none (spontaneous) | -
L-histidine transport via diffusion (extracellular to periplasm) | L-Histidine [extracellular space] <=> L-Histidine [periplasm] | several | - | - | -
L-homoserine transport via diffusion (extracellular to periplasm) | L-Homoserine [extracellular space] <=> L-Homoserine [periplasm] | several | - | - | -
Hexanoate transport via diffusion (extracellular to periplasm) | Hexanoate (n-C6:0) [extracellular space] <=> Hexanoate (n-C6:0) [periplasm] | several | - | - | -
Citrate transport via diffusion extracellular to periplasm | Isocitrate [extracellular space] <=> Isocitrate [periplasm] | several | - | - | -
L-alanyl-L-glutamate transport via diffusion (extracellular to periplasm) | L-alanine-L-glutamate [extracellular space] <=> L-alanine-L-glutamate [periplasm] | several | - | - | -
Lactose transport via diffusion (extracellular to periplasm) | Lactose [extracellular space] <=> Lactose [periplasm] | several | - | - | -
L-lysine transport via diffusion (extracellular to periplasm) | L-Lysine [extracellular space] <=> L-Lysine [periplasm] | several | - | - | -
D-mannose transport via diffusion (extracellular to periplasm) | D-Mannose [extracellular space] <=> D-Mannose [periplasm] | several | - | - | -
Methanol transport via diffusion (extracellular to periplasm) | Methanol [extracellular space] <=> Methanol [periplasm] | several | - | none (spontaneous) | -
D-methionine transport via diffusion (extracellular to periplasm) | D-Methionine [extracellular space] <=> D-Methionine [periplasm] | several | - | - | -
Magnesium (Mg+2) transport via diffusion (extracellular to periplasm) | Magnesium [extracellular space] <=> Magnesium [periplasm] | several | - | - | -
S-methyl-L-methionine transport via diffusion (extracellular to periplasm) | S-Methyl-L-methionine [extracellular space] <=> S-Methyl-L-methionine [periplasm] | several | - | - | -
Ammonia transport via diffusion (extracellular to periplasm) | Ammonium [extracellular space] <=> Ammonium [periplasm] | several | - | none (spontaneous) | -
Nickel transport via diffusion (extracellular to periplasm) | Nickel [extracellular space] <=> Nickel [periplasm] | several | - | - | -
Nitrite transport via diffusion (extracellular to periplasm) | Nitrite [extracellular space] <=> Nitrite [periplasm] | several | - | - | -
Nitrate transport via diffusion (extracellular to periplasm) | Nitrate [extracellular space] <=> Nitrate [periplasm] | several | - | - | -
Oxygen transport via diffusion (extracellular to periplasm) | O2 [extracellular space] <=> O2 [periplasm] | several | - | none (spontaneous) | -
Octanoate transport via diffusion (extracellular to periplasm) | Octanoate (n-C8:0) [extracellular space] <=> Octanoate (n-C8:0) [periplasm] | several | - | - | -
Ornithine transport via diffusion (extracellular to periplasm) | Ornithine [extracellular space] <=> Ornithine [periplasm] | several | - | - | -
Phenethylacetaldehyde transport via diffusion (extracellular to periplasm) | Phenylacetaldehyde [extracellular space] <=> Phenylacetaldehyde [periplasm] | several | - | - | -
Phenethylamine transport via diffusion (extracellular to periplasm) | Phenethylamine [extracellular space] <=> Phenethylamine [periplasm] | several | - | - | -
L-phenylalanine transport via diffusion (extracellular to periplasm) | L-Phenylalanine [extracellular space] <=> L-Phenylalanine [periplasm] | several | - | - | -
Propionate transport via diffusion | Propionate (n-C3:0) [extracellular space] <=> Propionate (n-C3:0) [periplasm] | several | - | - | -
L-proline transport via diffusion (extracellular to periplasm) | L-Proline [extracellular space] <=> L-Proline [periplasm] | several | - | - | -
Putrescine transport via diffusion (extracellular to periplasm) | Putrescine [extracellular space] <=> Putrescine [periplasm] | several | - | - | -
Raffinose transport transport via diffusion extracellular to periplasm | Raffinose [extracellular space] <=> Raffinose [periplasm] | several | - | - | -
Ribose transport via diffusion (extracellular to periplasm) | D-Ribose [extracellular space] <=> D-Ribose [periplasm] | several | - | - | -
Selenate transport via diffusion (extracellular to periplasm) | Selenate [extracellular space] <=> Selenate [periplasm] | several | - | - | -
L-serine transport via diffusion (extracellular to periplasm) | L-Serine [extracellular space] <=> L-Serine [periplasm] | several | - | - | -
Shikimate transport via diffusion (extracellular to periplasm) | Shikimate [extracellular space] <=> Shikimate [periplasm] | several | - | - | -
Selenite transport via diffusion (extracellular to periplasm) | Selenite [extracellular space] <=> Selenite [periplasm] | several | - | - | -
Sulfite transport via diffusion (extracellular to periplasm) | Sulfite [extracellular space] <=> Sulfite [periplasm] | several | - | - | -
Sulfate transport via diffusion (extracellular to periplasm) | Sulfate [extracellular space] <=> Sulfate [periplasm] | several | - | - | -
Sucrose transport transport via diffusion (extracellular to periplasm) | Sucrose [extracellular space] <=> Sucrose [periplasm] | several | - | - | -
Sucrose transport via permease | Sucrose [periplasm] => Sucrose [cytosol] | several | - | k141_75_1 | -
Tetrathionate transport via diffusion extracellular to periplasm | Tetrathionate [extracellular space] <=> Tetrathionate [periplasm] | several | - | - | -
Trehalose transport via diffusion (extracellular to periplasm) | Trehalose [extracellular space] <=> Trehalose [periplasm] | several | - | - | -
L-tryptophan transport via diffusion (extracellular to periplasm) | L-Tryptophan [extracellular space] <=> L-Tryptophan [periplasm] | several | - | - | -
L-tyrosine transport via diffusion (extracellular to periplasm) | L-Tyrosine [extracellular space] <=> L-Tyrosine [periplasm] | several | - | - | -
Uric acid transport | Urate [extracellular space] <=> Urate [periplasm] | several | - | - | -
Uracil transport via diffusion (extracellular to periplasm) | Uracil [extracellular space] <=> Uracil [periplasm] | several | - | - | -
D-xylose transport via diffusion (extracellular to periplasm) | D-Xylose [extracellular space] <=> D-Xylose [periplasm] | several | - | - | -

Subsystem: Transport, Outer Membrane Porin